VcorneaeATCC50505 (maureencarey/paradigm): Transport
Organism: an organism or community that the file does not name
106 reactions and 19 genes.
The model file names no subsystems; reactions are grouped by the subsystem or pathway that their identifiers have in BiGG, VMH, KEGG or MetaCyc, so a group may be only a fragment of its pathway.

reaction | equation | compartment | EC | gene rule | PMID
MOBDabc: Molybdate transport via ABC system | ATP [cytosol] + H2O [cytosol] + Molybdate [extracellular space] -> ADP [cytosol] + H+ [cytosol] + Molybdate [cytosol] + Phosphate [cytosol] | several | 3.6.3.29 | VICG_00386-t26_1-p1 | -
SULabc: Sulfate transport via ABC system | ATP [cytosol] + H2O [cytosol] + Sulfate [extracellular space] -> ADP [cytosol] + H+ [cytosol] + Phosphate [cytosol] + Sulfate [cytosol] | several | 3.6.3.25 | VICG_00386-t26_1-p1 or VICG_01163-t26_1-p1 | -
XYLabc: D-xylose transport via ABC system | ATP [cytosol] + H2O [cytosol] + D-Xylose [extracellular space] -> ADP [cytosol] + H+ [cytosol] + Phosphate [cytosol] + D-Xylose [cytosol] | several | - | VICG_00932-t26_1-p1 | -
TSULabc: Thiosulfate transport via ABC system | ATP [cytosol] + H2O [cytosol] + Thiosulfate [extracellular space] -> ADP [cytosol] + H+ [cytosol] + Phosphate [cytosol] + Thiosulfate [cytosol] | several | 3.6.3.25 | VICG_00386-t26_1-p1 or VICG_01163-t26_1-p1 | -
PIabc: Phosphate transport via ABC system | ATP [cytosol] + H2O [cytosol] + Phosphate [extracellular space] -> ADP [cytosol] + H+ [cytosol] + 2 Phosphate [cytosol] | several | 3.6.3.27 | VICG_01168-t26_1-p1 and VICG_01491-t26_1-p1 | -
SPMDabc: Spermidine transport via ABC system | ATP [cytosol] + H2O [cytosol] + Spermidine [extracellular space] -> ADP [cytosol] + H+ [cytosol] + Phosphate [cytosol] + Spermidine [cytosol] | several | 3.6.3.31 | VICG_01163-t26_1-p1 | -
TREabc: Trehalose  transport via ABC system | ATP [cytosol] + H2O [cytosol] + Trehalose [extracellular space] -> ADP [cytosol] + H+ [cytosol] + Phosphate [cytosol] + Trehalose [cytosol] | several | - | VICG_00932-t26_1-p1 | -
FE3abc: Iron (III) transport via ABC system | ATP [cytosol] + Iron (Fe3+) [extracellular space] + H2O [cytosol] -> ADP [cytosol] + Iron (Fe3+) [cytosol] + H+ [cytosol] + Phosphate [cytosol] | several | 3.6.3.30 | VICG_01163-t26_1-p1 or VICG_01169-t26_1-p1 or VICG_01488-t26_1-p1 | -
PTRCabc: Putrescine transport via ABC system | ATP [cytosol] + H2O [cytosol] + Putrescine [extracellular space] -> ADP [cytosol] + H+ [cytosol] + Phosphate [cytosol] + Putrescine [cytosol] | several | 3.6.3.31 | VICG_01163-t26_1-p1 | -
NaKt_1: Na+/K+ Exchanging ATPase | ATP [cytosol] + H2O [cytosol] + Potassium [extracellular space] + Sodium [cytosol] -> ADP [cytosol] + H+ [cytosol] + Potassium [cytosol] + Sodium [extracellular space] + Phosphate [cytosol] | several | 3.6.3.9 | VICG_00203-t26_1-p1 | -
CA2abc1: Calcium efflux  via ABC system | ATP [cytosol] + Calcium [cytosol] + H2O [cytosol] -> ADP [cytosol] + Calcium [extracellular space] + H+ [cytosol] + Phosphate [cytosol] | several | 3.6.3.8 | VICG_00483-t26_1-p1 | -
CBL2abc: Cobalamin uptake in via ABC transport | ATP [cytosol] + Cob II alamin C62H88CoN13O14P [extracellular space] + H2O [cytosol] -> ADP [cytosol] + Cob II alamin C62H88CoN13O14P [cytosol] + H+ [cytosol] + Phosphate [cytosol] | several | - | VICG_01168-t26_1-p1 | -
COabc: Cobalt transport via ABC system | ATP [cytosol] + Co2+ [extracellular space] + H2O [cytosol] -> ADP [cytosol] + Co2+ [cytosol] + H+ [cytosol] + Phosphate [cytosol] | several | - | VICG_00386-t26_1-p1 or VICG_01956-t26_1-p1 | -
MALTabc: Maltose transport via ABC system | ATP [cytosol] + H2O [cytosol] + Maltose [extracellular space] -> ADP [cytosol] + H+ [cytosol] + Maltose [cytosol] + Phosphate [cytosol] | several | 3.6.3.19 | VICG_00932-t26_1-p1 | -
PROabc: L-proline transport via ABC system | ATP [cytosol] + H2O [cytosol] + L-Proline [extracellular space] -> ADP [cytosol] + H+ [cytosol] + Phosphate [cytosol] + L-Proline [cytosol] | several | - | VICG_00386-t26_1-p1 or VICG_01488-t26_1-p1 | -
RIBabc: D-ribose transport via ABC system | ATP [cytosol] + H2O [cytosol] + D-Ribose [extracellular space] -> ADP [cytosol] + H+ [cytosol] + Phosphate [cytosol] + D-Ribose [cytosol] | several | 3.6.3.17 | VICG_00932-t26_1-p1 | -
ZNabc: Zinc transport via ABC system | ATP [cytosol] + H2O [cytosol] + Zinc [extracellular space] -> ADP [cytosol] + H+ [cytosol] + Phosphate [cytosol] + Zinc [cytosol] | several | 3.6.3.5 | VICG_00386-t26_1-p1 or VICG_01168-t26_1-p1 | -
FEDCabc: Iron  III  dicitrate transport via ABC system | ATP [cytosol] + 2 Citrate [extracellular space] + Iron (Fe3+) [extracellular space] + H2O [cytosol] -> ADP [cytosol] + 2 Citrate [cytosol] + Iron (Fe3+) [cytosol] + H+ [cytosol] + Phosphate [cytosol] | several | - | VICG_00386-t26_1-p1 | -
MALTHPabc | ATP [cytosol] + H2O [cytosol] + Maltoheptaose [extracellular space] -> ADP [cytosol] + H+ [cytosol] + Maltoheptaose [cytosol] + Phosphate [cytosol] | several | - | VICG_00932-t26_1-p1 | -
FE2abc: Iron (II) transport via ABC system | ATP [cytosol] + Fe2+ [extracellular space] + H2O [cytosol] -> ADP [cytosol] + Fe2+ [cytosol] + H+ [cytosol] + Phosphate [cytosol] | several | - | VICG_00661-t26_1-p1 or VICG_01169-t26_1-p1 | -
GLUabc: L-glutamate transport via ABC system | ATP [cytosol] + L-Glutamate [extracellular space] + H2O [cytosol] -> ADP [cytosol] + L-Glutamate [cytosol] + H+ [cytosol] + Phosphate [cytosol] | several | 3.6.3.21 | VICG_00386-t26_1-p1 | -
GLUt2r: L glutamate transport via proton symport  reversible | L-Glutamate [extracellular space] + H+ [extracellular space] <-> L-Glutamate [cytosol] + H+ [cytosol] | several | - | - | -
GLYBabc: Glycine betaine transport via ABC system | ATP [cytosol] + Glycine betaine [extracellular space] + H2O [cytosol] -> ADP [cytosol] + Glycine betaine [cytosol] + H+ [cytosol] + Phosphate [cytosol] | several | - | VICG_01488-t26_1-p1 | -
MG2abc: Magnesium transport via ABC system | ATP [cytosol] + H2O [cytosol] + Magnesium [extracellular space] -> ADP [cytosol] + H+ [cytosol] + Magnesium [cytosol] + Phosphate [cytosol] | several | 3.6.3.2 | VICG_00715-t26_1-p1 | -
MNabc: Manganese transport via ABC system | ATP [cytosol] + H2O [cytosol] + Manganese [extracellular space] -> ADP [cytosol] + H+ [cytosol] + Manganese [cytosol] + Phosphate [cytosol] | several | 3.6.3.35 | VICG_00386-t26_1-p1 | -
GLCabc: D-glucose transport via ABC system | ATP [cytosol] + D-Glucose [extracellular space] + H2O [cytosol] -> ADP [cytosol] + D-Glucose [cytosol] + H+ [cytosol] + Phosphate [cytosol] | several | 3.6.3.17 | VICG_00932-t26_1-p1 | -
METDabc: D-methionine transport via ABC system | ATP [cytosol] + H2O [cytosol] + D-Methionine [extracellular space] -> ADP [cytosol] + H+ [cytosol] + D-Methionine [cytosol] + Phosphate [cytosol] | several | - | - | -
MSO3abc: Methanesulfonate transport via ABC system | ATP [cytosol] + H2O [cytosol] + Methanesulfonate [extracellular space] -> ADP [cytosol] + H+ [cytosol] + Methanesulfonate [cytosol] + Phosphate [cytosol] | several | - | - | -
ASPabc: L-aspartate transport via ABC system | L-Aspartate [extracellular space] + ATP [cytosol] + H2O [cytosol] -> ADP [cytosol] + L-Aspartate [cytosol] + H+ [cytosol] + Phosphate [cytosol] | several | 3.6.3.21 | - | -
GLNabc: L-glutamine transport via ABC system | ATP [cytosol] + L-Glutamine [extracellular space] + H2O [cytosol] -> ADP [cytosol] + L-Glutamine [cytosol] + H+ [cytosol] + Phosphate [cytosol] | several | 3.6.3.21 | - | -
PPA_1: Pyrophosphate energized proton pump | H2O [cytosol] + Diphosphate [cytosol] -> H+ [extracellular space] + 2 Phosphate [cytosol] | several | 3.6.1.1 | - | -
METabc: L-methionine transport via ABC system | ATP [cytosol] + H2O [cytosol] + L-Methionine [extracellular space] -> ADP [cytosol] + H+ [cytosol] + L-Methionine [cytosol] + Phosphate [cytosol] | several | - | - | -
MNt2: Manganese transport in via proton symport | H+ [extracellular space] + Manganese [extracellular space] -> H+ [cytosol] + Manganese [cytosol] | several | - | - | -
ATPS3r: ATP synthase three protons for one ATP | ADP [cytosol] + 3 H+ [extracellular space] + Phosphate [cytosol] -> ATP [cytosol] + H2O [cytosol] + 2 H+ [cytosol] | several | - | - | -
NIabc: Nickel transport via ABC system | ATP [cytosol] + H2O [cytosol] + Nickel [extracellular space] -> ADP [cytosol] + H+ [cytosol] + Nickel [cytosol] + Phosphate [cytosol] | several | 3.6.3.24 | - | -
CYSabc: L-cysteine transport via ABC system | ATP [cytosol] + L-Cysteine [extracellular space] + H2O [cytosol] -> ADP [cytosol] + L-Cysteine [cytosol] + H+ [cytosol] + Phosphate [cytosol] | several | 3.6.3.21 | - | -
HEMEti: Heme transport via ABC system | ATP [cytosol] + H2O [cytosol] + Protoheme C34H30FeN4O4 [extracellular space] -> ADP [cytosol] + H+ [cytosol] + Protoheme C34H30FeN4O4 [cytosol] + Phosphate [cytosol] | several | 3.6.3.41 | - | -
FE3DHBZSabcppc: Ferric 2,3-dihydroxybenzoylserine transport via ABC system (periplasm) | ATP [cytosol] + Ferric 2,3-dihydroxybenzoylserine [extracellular space] + H2O [cytosol] -> ADP [cytosol] + Ferric 2,3-dihydroxybenzoylserine [cytosol] + H+ [cytosol] + Phosphate [cytosol] | several | - | VICG_00386-t26_1-p1 | -
ACOLIPAabctexc: Arabinose modified core oligosaccharide lipid A transport via ABC system (periplasm to extracellular) | 4-Amino-4-deoxy-L-arabinose modified core oligosaccharide lipid A [extracellular space] + ATP [cytosol] + H2O [cytosol] -> 4-Amino-4-deoxy-L-arabinose modified core oligosaccharide lipid A [cytosol] + ADP [cytosol] + H+ [cytosol] + Phosphate [cytosol] | several | - | VICG_01164-t26_1-p1 | -
FEENTERabcppc: Fe-enterobactin transport via ABC system (periplasm) | ATP [cytosol] + Fe-enterobactin [extracellular space] + H2O [cytosol] -> ADP [cytosol] + Fe-enterobactin [cytosol] + H+ [cytosol] + Phosphate [cytosol] | several | - | VICG_00386-t26_1-p1 | -
FE3HOXabcppc: Ferric-dicitrate transport via ABC system (periplasm) | ATP [cytosol] + Fe(III)hydroxamate [extracellular space] + H2O [cytosol] -> ADP [cytosol] + Fe(III)hydroxamate [cytosol] + H+ [cytosol] + Phosphate [cytosol] | several | - | VICG_01138-t26_1-p1 | -
PA141abcppc: Phosphatidate transport via ABC system (n-C14:1, periplasm) | ATP [cytosol] + H2O [cytosol] + 1,2-ditetradec-7-enoyl-sn-glycerol 3-phosphate [cytosol] -> ADP [cytosol] + H+ [cytosol] + 1,2-ditetradec-7-enoyl-sn-glycerol 3-phosphate [extracellular space] + Phosphate [cytosol] | several | - | VICG_02019-t26_1-p1 or VICG_02023-t26_1-p1 | -
ARBTNabcppc: Aerobactin transport via ABC system (periplasm) | Aerobactin [extracellular space] + ATP [cytosol] + H2O [cytosol] -> ADP [cytosol] + Aerobactin [cytosol] + H+ [cytosol] + Phosphate [cytosol] | several | - | VICG_01138-t26_1-p1 | -
BUTSO3abcppc: Butanesulfonate transport via ABC system (periplasm) | ATP [cytosol] + Butanesulfonate [extracellular space] + H2O [cytosol] -> ADP [cytosol] + Butanesulfonate [cytosol] + H+ [cytosol] + Phosphate [cytosol] | several | - | VICG_00386-t26_1-p1 | -
SALCHS4FEabcppc: Salmochelin S4 Fe III transport via ABC system periplasm | ATP [cytosol] + H2O [cytosol] + Salmochelin-S4-Fe-III [extracellular space] -> ADP [cytosol] + H+ [cytosol] + Phosphate [cytosol] + Salmochelin-S4-Fe-III [cytosol] | several | - | VICG_00386-t26_1-p1 | -
PE160abcppc: Phosphatidylethanolamine transport via ABC system (n-C16:0, periplasm) | ATP [cytosol] + H2O [cytosol] + Phosphatidylethanolamine (dihexadecanoyl, n-C16:0) [cytosol] -> ADP [cytosol] + H+ [cytosol] + Phosphatidylethanolamine (dihexadecanoyl, n-C16:0) [extracellular space] + Phosphate [cytosol] | several | - | VICG_02019-t26_1-p1 or VICG_02023-t26_1-p1 | -
PE161abcppc: Phosphatidylethanolamine transport via ABC system (n-C16:1, periplasm) | ATP [cytosol] + H2O [cytosol] + Phosphatidylethanolamine (dihexadec-9enoyl, n-C16:1) [cytosol] -> ADP [cytosol] + H+ [cytosol] + Phosphatidylethanolamine (dihexadec-9enoyl, n-C16:1) [extracellular space] + Phosphate [cytosol] | several | - | VICG_02019-t26_1-p1 or VICG_02023-t26_1-p1 | -
PG120abcppc: Phosphatidylglycerol transport via ABC system (n-C12:0, periplasm) | ATP [cytosol] + H2O [cytosol] + Phosphatidylglycerol (didodecanoyl, n-C12:0) [cytosol] -> ADP [cytosol] + H+ [cytosol] + Phosphatidylglycerol (didodecanoyl, n-C12:0) [extracellular space] + Phosphate [cytosol] | several | - | VICG_02019-t26_1-p1 or VICG_02023-t26_1-p1 | -
PG140abcppc: Phosphatidylglycerol transport via ABC system (n-C14:0, periplasm) | ATP [cytosol] + H2O [cytosol] + Phosphatidylglycerol (ditetradecanoyl, n-C14:0) [cytosol] -> ADP [cytosol] + H+ [cytosol] + Phosphatidylglycerol (ditetradecanoyl, n-C14:0) [extracellular space] + Phosphate [cytosol] | several | - | VICG_02019-t26_1-p1 or VICG_02023-t26_1-p1 | -
PG181abcppc: Phosphatidylglycerol transport via ABC system (n-C18:1, periplasm) | ATP [cytosol] + H2O [cytosol] + Phosphatidylglycerol (dioctadec-11-enoyl, n-C18:1) [cytosol] -> ADP [cytosol] + H+ [cytosol] + Phosphatidylglycerol (dioctadec-11-enoyl, n-C18:1) [extracellular space] + Phosphate [cytosol] | several | - | VICG_02019-t26_1-p1 or VICG_02023-t26_1-p1 | -
SALCHS2FEabcppc: Salmochelin s2 Fe III transport via ABC system periplasm | ATP [cytosol] + H2O [cytosol] + Salmochelin-S2-Fe-III [extracellular space] -> ADP [cytosol] + H+ [cytosol] + Phosphate [cytosol] + Salmochelin-S2-Fe-III [cytosol] | several | - | VICG_00386-t26_1-p1 | -
PGP161abcppc: Phosphatidylglycerophosphate transport via ABC system (n-C16:1, periplasm) | ATP [cytosol] + H2O [cytosol] + Phosphatidylglycerophosphate (dihexadec-9-enoyl, n-C16:1) [cytosol] -> ADP [cytosol] + H+ [cytosol] + Phosphatidylglycerophosphate (dihexadec-9-enoyl, n-C16:1) [extracellular space] + Phosphate [cytosol] | several | - | VICG_02019-t26_1-p1 or VICG_02023-t26_1-p1 | -
PGP180abcppc: Phosphatidylglycerophosphate transport via ABC system (n-C18:0, periplasm) | ATP [cytosol] + H2O [cytosol] + Phosphatidylglycerophosphate (dioctadecanoyl, n-C18:0) [cytosol] -> ADP [cytosol] + H+ [cytosol] + Phosphatidylglycerophosphate (dioctadecanoyl, n-C18:0) [extracellular space] + Phosphate [cytosol] | several | - | VICG_02019-t26_1-p1 or VICG_02023-t26_1-p1 | -
COLIPAPabctexc: Core oligosaccharide lipid A diphosphate transport via ABC system (periplasm to extracellular) | ATP [cytosol] + Core oligosaccharide lipid A diphosphate [extracellular space] + H2O [cytosol] -> ADP [cytosol] + Core oligosaccharide lipid A diphosphate [cytosol] + H+ [cytosol] + Phosphate [cytosol] | several | - | VICG_01164-t26_1-p1 | -
PA120abcppc: Phosphatidate transport via ABC system (n-C12:0, periplasm) | ATP [cytosol] + H2O [cytosol] + 1,2-didodecanoyl-sn-glycerol 3-phosphate [cytosol] -> ADP [cytosol] + H+ [cytosol] + 1,2-didodecanoyl-sn-glycerol 3-phosphate [extracellular space] + Phosphate [cytosol] | several | - | VICG_02019-t26_1-p1 or VICG_02023-t26_1-p1 | -
PA180abcppc: Phosphatidate transport via ABC system (n-C18:0, periplasm) | ATP [cytosol] + H2O [cytosol] + 1,2-dioctadecanoyl-sn-glycerol 3-phosphate [cytosol] -> ADP [cytosol] + H+ [cytosol] + 1,2-dioctadecanoyl-sn-glycerol 3-phosphate [extracellular space] + Phosphate [cytosol] | several | - | VICG_02019-t26_1-p1 or VICG_02023-t26_1-p1 | -
PA181abcppc: Phosphatidate transport via ABC system (n-C18:1, periplasm) | ATP [cytosol] + H2O [cytosol] + 1,2-dioctadec-11-enoyl-sn-glycerol 3-phosphate [cytosol] -> ADP [cytosol] + H+ [cytosol] + 1,2-dioctadec-11-enoyl-sn-glycerol 3-phosphate [extracellular space] + Phosphate [cytosol] | several | - | VICG_02019-t26_1-p1 or VICG_02023-t26_1-p1 | -
PE120abcppc: Phosphatidylethanolamine transport via ABC system (n-C12:0, periplasm) | ATP [cytosol] + H2O [cytosol] + Phosphatidylethanolamine (didodecanoyl, n-C12:0) [cytosol] -> ADP [cytosol] + H+ [cytosol] + Phosphatidylethanolamine (didodecanoyl, n-C12:0) [extracellular space] + Phosphate [cytosol] | several | - | VICG_02019-t26_1-p1 or VICG_02023-t26_1-p1 | -
PE180abcppc: Phosphatidylethanolamine transport via ABC system (n-C18:0, periplasm) | ATP [cytosol] + H2O [cytosol] + Phosphatidylethanolamine (dioctadecanoyl, n-C18:0) [cytosol] -> ADP [cytosol] + H+ [cytosol] + Phosphatidylethanolamine (dioctadecanoyl, n-C18:0) [extracellular space] + Phosphate [cytosol] | several | - | VICG_02019-t26_1-p1 or VICG_02023-t26_1-p1 | -
PE181abcppc: Phosphatidylethanolamine transport via ABC system (n-C18:1, periplasm) | ATP [cytosol] + H2O [cytosol] + Phosphatidylethanolamine (dioctadec-11-enoyl, n-C18:1) [cytosol] -> ADP [cytosol] + H+ [cytosol] + Phosphatidylethanolamine (dioctadec-11-enoyl, n-C18:1) [extracellular space] + Phosphate [cytosol] | several | - | VICG_02019-t26_1-p1 or VICG_02023-t26_1-p1 | -
PG141abcppc: Phosphatidylglycerol transport via ABC system (n-C14:1, periplasm) | ATP [cytosol] + H2O [cytosol] + Phosphatidylglycerol (ditetradec-7-enoyl, n-C14:1) [cytosol] -> ADP [cytosol] + H+ [cytosol] + Phosphatidylglycerol (ditetradec-7-enoyl, n-C14:1) [extracellular space] + Phosphate [cytosol] | several | - | VICG_02019-t26_1-p1 or VICG_02023-t26_1-p1 | -
PG180abcppc: Phosphatidylglycerol transport via ABC system (n-C18:0, periplasm) | ATP [cytosol] + H2O [cytosol] + Phosphatidylglycerol (dioctadecanoyl, n-C18:0) [cytosol] -> ADP [cytosol] + H+ [cytosol] + Phosphatidylglycerol (dioctadecanoyl, n-C18:0) [extracellular space] + Phosphate [cytosol] | several | - | VICG_02019-t26_1-p1 or VICG_02023-t26_1-p1 | -
PGP140abcppc: Phosphatidylglycerophosphate transport via ABC system (n-C14:0, periplasm) | ATP [cytosol] + H2O [cytosol] + Phosphatidylglycerophosphate (ditetradecanoyl, n-C14:0) [cytosol] -> ADP [cytosol] + H+ [cytosol] + Phosphatidylglycerophosphate (ditetradecanoyl, n-C14:0) [extracellular space] + Phosphate [cytosol] | several | - | VICG_02019-t26_1-p1 or VICG_02023-t26_1-p1 | -
FEOXAMabcppc: Ferroxamine transport via ABC system (periplasm) | ATP [cytosol] + Generic ferrioxamine-Fe-III [extracellular space] + H2O [cytosol] -> ADP [cytosol] + Generic ferrioxamine-Fe-III [cytosol] + H+ [cytosol] + Phosphate [cytosol] | several | - | VICG_01138-t26_1-p1 | -
FECRMabcppc: Ferrichrome transport via ABC system (periplasm) | ATP [cytosol] + Ferrichrome [extracellular space] + H2O [cytosol] -> ADP [cytosol] + Ferrichrome [cytosol] + H+ [cytosol] + Phosphate [cytosol] | several | - | VICG_01138-t26_1-p1 | -
ECA4COLIPAabctexc: Enterobacterial common antigen (x4) core oligosaccharide lipid A transport via ABC system (periplasm to extracellular) | ATP [cytosol] + (enterobacterial common antigen)x4 core oligosaccharide lipid A [extracellular space] + H2O [cytosol] -> ADP [cytosol] + (enterobacterial common antigen)x4 core oligosaccharide lipid A [cytosol] + H+ [cytosol] + Phosphate [cytosol] | several | - | VICG_01164-t26_1-p1 | -
CPGNabcppc: Coprogen transport via ABC system (periplasm) | ATP [cytosol] + Coprogen [extracellular space] + H2O [cytosol] -> ADP [cytosol] + Coprogen [cytosol] + H+ [cytosol] + Phosphate [cytosol] | several | - | VICG_01138-t26_1-p1 | -
CRO4abcppc: Chromate transport via ABC system (periplasm) | ATP [cytosol] + Chromate [extracellular space] + H2O [cytosol] -> ADP [cytosol] + Chromate [cytosol] + H+ [cytosol] + Phosphate [cytosol] | several | - | VICG_01163-t26_1-p1 | -
ETHSO3abcppc: Ethanesulfonate transport via ABC system (periplasm) | ATP [cytosol] + Ethanesulfonate [extracellular space] + H2O [cytosol] -> ADP [cytosol] + Ethanesulfonate [cytosol] + H+ [cytosol] + Phosphate [cytosol] | several | - | VICG_00386-t26_1-p1 | -
FE3Gabcppc: Iron (III) transport via ABC system (GTP) (periplasm) | Iron (Fe3+) [extracellular space] + GTP [cytosol] + H2O [cytosol] -> Iron (Fe3+) [cytosol] + GDP [cytosol] + H+ [cytosol] + Phosphate [cytosol] | several | - | VICG_00205-t26_1-p1 | -
ISETACabcppc: Isethionate transport via ABC system (periplasm) | ATP [cytosol] + H2O [cytosol] + Isethionic acid [extracellular space] -> ADP [cytosol] + H+ [cytosol] + Isethionic acid [cytosol] + Phosphate [cytosol] | several | - | VICG_00386-t26_1-p1 | -
GM1LIPAabcppc: Geobacter metallireucens modelified lipid A transport via ABC system (periplasm) | ATP [cytosol] + H2O [cytosol] + Heptosyl-glucosyl-heptosyl-heptosyl-kdo2-lipidA [cytosol] -> ADP [cytosol] + H+ [cytosol] + Heptosyl-glucosyl-heptosyl-heptosyl-kdo2-lipidA [extracellular space] + Phosphate [cytosol] | several | - | VICG_02023-t26_1-p1 | -
GM2LIPAabcppc: Geobacter metallireucens modelified lipid A transport via ABC system (periplasm) | ATP [cytosol] + H2O [cytosol] + Heptosyl-glucosyl-heptosyl-heptosyl-kdo2-lipidA (glucosediamine) [cytosol] -> ADP [cytosol] + H+ [cytosol] + Heptosyl-glucosyl-heptosyl-heptosyl-kdo2-lipidA (glucosediamine) [extracellular space] + Phosphate [cytosol] | several | - | VICG_02023-t26_1-p1 | -
PA140abcppc: Phosphatidate transport via ABC system (n-C14:0, periplasm) | ATP [cytosol] + H2O [cytosol] + 1,2-ditetradecanoyl-sn-glycerol 3-phosphate [cytosol] -> ADP [cytosol] + H+ [cytosol] + 1,2-ditetradecanoyl-sn-glycerol 3-phosphate [extracellular space] + Phosphate [cytosol] | several | - | VICG_02019-t26_1-p1 or VICG_02023-t26_1-p1 | -
FEENTER2tppc: Enterochelin transport2 via ABC system periplasm | ATP [cytosol] + Enterochelin [cytosol] + H2O [cytosol] -> ADP [cytosol] + Enterochelin [extracellular space] + H+ [cytosol] + Phosphate [cytosol] | several | - | VICG_00030-t26_1-p1 | -
PA160abcppc: Phosphatidate transport via ABC system (n-C16:0, periplasm) | ATP [cytosol] + H2O [cytosol] + 1,2-dihexadecanoyl-sn-glycerol 3-phosphate [cytosol] -> ADP [cytosol] + H+ [cytosol] + 1,2-dihexadecanoyl-sn-glycerol 3-phosphate [extracellular space] + Phosphate [cytosol] | several | - | VICG_02019-t26_1-p1 or VICG_02023-t26_1-p1 | -
FE3DCITabcppc: Iron transport from ferric-dicitrate via ABC system (periplasm) | ATP [cytosol] + Fe(III)dicitrate [extracellular space] + H2O [cytosol] -> ADP [cytosol] + 2 Citrate [cytosol] + Iron (Fe3+) [cytosol] + H+ [cytosol] + Phosphate [cytosol] | several | - | VICG_00932-t26_1-p1 | -
PE140abcppc: Phosphatidylethanolamine transport via ABC system (n-C14:0, periplasm) | ATP [cytosol] + H2O [cytosol] + Phosphatidylethanolamine (ditetradecanoyl, n-C14:0) [cytosol] -> ADP [cytosol] + H+ [cytosol] + Phosphatidylethanolamine (ditetradecanoyl, n-C14:0) [extracellular space] + Phosphate [cytosol] | several | - | VICG_02019-t26_1-p1 or VICG_02023-t26_1-p1 | -
TUNGSabcppc: Tungstate transport via ABC system (periplasm) | ATP [cytosol] + H2O [cytosol] + Tungstate [extracellular space] -> ADP [cytosol] + H+ [cytosol] + Phosphate [cytosol] + Tungstate [cytosol] | several | - | VICG_01163-t26_1-p1 or VICG_01164-t26_1-p1 | -
PG160abcppc: Phosphatidylglycerol transport via ABC system (n-C16:0, periplasm) | ATP [cytosol] + H2O [cytosol] + Phosphatidylglycerol (dihexadecanoyl, n-C16:0) [cytosol] -> ADP [cytosol] + H+ [cytosol] + Phosphatidylglycerol (dihexadecanoyl, n-C16:0) [extracellular space] + Phosphate [cytosol] | several | - | VICG_02019-t26_1-p1 or VICG_02023-t26_1-p1 | -
O16A4COLIPAabctexc: O16 antigen (x4) core oligosaccharide lipid A transport via ABC system (periplasm to extracellular) | ATP [cytosol] + H2O [cytosol] + (O16 antigen)x4 core oligosaccharide lipid A [extracellular space] -> ADP [cytosol] + H+ [cytosol] + (O16 antigen)x4 core oligosaccharide lipid A [cytosol] + Phosphate [cytosol] | several | - | VICG_01164-t26_1-p1 | -
CHITOBptsc: Chitobiose transport via PTS | Chitobiose [extracellular space] + Phosphoenolpyruvate [cytosol] -> Chitobiose-6-phosphate [cytosol] + Pyruvate [cytosol] | several | - | VICG_01043-t26_1-p1 | -
PGP120abcppc: Phosphatidylglycerophosphate transport via ABC system (n-C12:0, periplasm) | ATP [cytosol] + H2O [cytosol] + Phosphatidylglycerophosphate (didodecanoyl, n-C12:0) [cytosol] -> ADP [cytosol] + H+ [cytosol] + Phosphatidylglycerophosphate (didodecanoyl, n-C12:0) [extracellular space] + Phosphate [cytosol] | several | - | VICG_02019-t26_1-p1 or VICG_02023-t26_1-p1 | -
PGP141abcppc: Phosphatidylglycerophosphate transport via ABC system (n-C14:1, periplasm) | ATP [cytosol] + H2O [cytosol] + Phosphatidylglycerophosphate (ditetradec-7-enoyl, n-C14:1) [cytosol] -> ADP [cytosol] + H+ [cytosol] + Phosphatidylglycerophosphate (ditetradec-7-enoyl, n-C14:1) [extracellular space] + Phosphate [cytosol] | several | - | VICG_02019-t26_1-p1 or VICG_02023-t26_1-p1 | -
SULFACabcppc: Sulfoacetate transport via ABC system (periplasm) | ATP [cytosol] + H2O [cytosol] + Sulfoacetate [extracellular space] -> ADP [cytosol] + H+ [cytosol] + Phosphate [cytosol] + Sulfoacetate [cytosol] | several | - | VICG_00386-t26_1-p1 | -
ENLIPAabctexc: Phosphoethanolamine lipid A transport via ABC system (periplasm to extracellular) | ATP [cytosol] + Phosphoethanolamine KDO(2)-lipid (A) [extracellular space] + H2O [cytosol] -> ADP [cytosol] + Phosphoethanolamine KDO(2)-lipid (A) [cytosol] + H+ [cytosol] + Phosphate [cytosol] | several | - | VICG_01164-t26_1-p1 | -
PA161abcppc: Phosphatidate transport via ABC system (n-C16:1, periplasm) | ATP [cytosol] + H2O [cytosol] + 1,2-dihexadec-9-enoyl-sn-glycerol 3-phosphate [cytosol] -> ADP [cytosol] + H+ [cytosol] + 1,2-dihexadec-9-enoyl-sn-glycerol 3-phosphate [extracellular space] + Phosphate [cytosol] | several | - | VICG_02019-t26_1-p1 or VICG_02023-t26_1-p1 | -
SO3abcppc: Sulfite transport via ABC system (periplasm) | ATP [cytosol] + H2O [cytosol] + Sulfite [extracellular space] -> ADP [cytosol] + H+ [cytosol] + Phosphate [cytosol] + Sulfite [cytosol] | several | - | VICG_01163-t26_1-p1 | -
PE141abcppc: Phosphatidylethanolamine transport via ABC system (n-C14:1, periplasm) | ATP [cytosol] + H2O [cytosol] + Phosphatidylethanolamine (ditetradec-7-enoyl, n-C14:1) [cytosol] -> ADP [cytosol] + H+ [cytosol] + Phosphatidylethanolamine (ditetradec-7-enoyl, n-C14:1) [extracellular space] + Phosphate [cytosol] | several | - | VICG_02019-t26_1-p1 or VICG_02023-t26_1-p1 | -
PG161abcppc: Phosphatidylglycerol transport via ABC system (n-C16:1, periplasm) | ATP [cytosol] + H2O [cytosol] + Phosphatidylglycerol (dihexadec-9-enoyl, n-C16:1) [cytosol] -> ADP [cytosol] + H+ [cytosol] + Phosphatidylglycerol (dihexadec-9-enoyl, n-C16:1) [extracellular space] + Phosphate [cytosol] | several | - | VICG_02019-t26_1-p1 or VICG_02023-t26_1-p1 | -
PGP160abcppc: Phosphatidylglycerophosphate transport via ABC system (n-C16:0, periplasm) | ATP [cytosol] + H2O [cytosol] + Phosphatidylglycerophosphate (dihexadecanoyl, n-C16:0) [cytosol] -> ADP [cytosol] + H+ [cytosol] + Phosphatidylglycerophosphate (dihexadecanoyl, n-C16:0) [extracellular space] + Phosphate [cytosol] | several | - | VICG_02019-t26_1-p1 or VICG_02023-t26_1-p1 | -
PGP181abcppc: Phosphatidylglycerophosphate transport via ABC system (n-C18:1, periplasm) | ATP [cytosol] + H2O [cytosol] + Phosphatidylglycerophosphate (dioctadec-11-enoyl, n-C18:1) [cytosol] -> ADP [cytosol] + H+ [cytosol] + Phosphatidylglycerophosphate (dioctadec-11-enoyl, n-C18:1) [extracellular space] + Phosphate [cytosol] | several | - | VICG_02019-t26_1-p1 or VICG_02023-t26_1-p1 | -
Protein_t | protein [cytosol] -> protein [extracellular] | several | - | - | -
r0963: Facilitated diffusion | Folate [extracellular space] <-> Folate [cytosol] | several | - | - | -
ACTNabc: Acetoin transport via ABC system | R Acetoin [extracellular space] + ATP [cytosol] + H2O [cytosol] -> R Acetoin [cytosol] + ADP [cytosol] + H+ [cytosol] + Phosphate [cytosol] | several | - | VICG_00386-t26_1-p1 | -
ACTNabc1: Acetoin efflux  via ABC system | R Acetoin [cytosol] + ATP [cytosol] + H2O [cytosol] -> R Acetoin [extracellular space] + ADP [cytosol] + H+ [cytosol] + Phosphate [cytosol] | several | - | VICG_00386-t26_1-p1 | -
Cut1: Copper export via ATPase | ATP [cytosol] + Copper [cytosol] + H2O [cytosol] -> ADP [cytosol] + Copper [extracellular space] + H+ [cytosol] + Phosphate [cytosol] | several | 3.6.3.4 | - | -
Cuabc: Copper transport via ABC system | ATP [cytosol] + Copper [extracellular space] + H2O [cytosol] -> ADP [cytosol] + Copper [cytosol] + H+ [cytosol] + Phosphate [cytosol] | several | 3.6.3.4 | - | -
CLIPAabctexc: Cold lipid A transport via ABC system (periplasm to extracellular) | ATP [cytosol] + H2O [cytosol] + Cold adapted KDO(2)-lipid (A) [extracellular space] -> ADP [cytosol] + H+ [cytosol] + Cold adapted KDO(2)-lipid (A) [cytosol] + Phosphate [cytosol] | several | - | VICG_01164-t26_1-p1 | -
LIPACabcppc: Lipid (cold) A transport via ABC system (periplasm) | ATP [cytosol] + H2O [cytosol] + Cold adapted KDO(2)-lipid (A) [cytosol] -> ADP [cytosol] + H+ [cytosol] + Cold adapted KDO(2)-lipid (A) [extracellular space] + Phosphate [cytosol] | several | - | VICG_02019-t26_1-p1 or VICG_02023-t26_1-p1 | -
LIPAabcppc: Lipid A transport via ABC system (periplasm) | ATP [cytosol] + H2O [cytosol] + KDO(2)-lipid (A) [cytosol] -> ADP [cytosol] + H+ [cytosol] + KDO(2)-lipid (A) [extracellular space] + Phosphate [cytosol] | several | - | VICG_02019-t26_1-p1 or VICG_02023-t26_1-p1 | -
LIPAabctexc: Lipid A transport via ABC system (periplasm to extracellular) | ATP [cytosol] + H2O [cytosol] + KDO(2)-lipid (A) [extracellular space] -> ADP [cytosol] + H+ [cytosol] + KDO(2)-lipid (A) [cytosol] + Phosphate [cytosol] | several | - | VICG_01164-t26_1-p1 | -
COLIPAabcppc: Core oligosaccharide lipid A transport via ABC system (periplasm) | ATP [cytosol] + Core oligosaccharide lipid A [cytosol] + H2O [cytosol] -> ADP [cytosol] + Core oligosaccharide lipid A [extracellular space] + H+ [cytosol] + Phosphate [cytosol] | several | - | VICG_02019-t26_1-p1 or VICG_02023-t26_1-p1 | -
COLIPAabctexc: Core oligosaccharide lipid A transport via ABC system (periplasm to extracellular) | ATP [cytosol] + Core oligosaccharide lipid A [extracellular space] + H2O [cytosol] -> ADP [cytosol] + Core oligosaccharide lipid A [cytosol] + H+ [cytosol] + Phosphate [cytosol] | several | - | VICG_01164-t26_1-p1 | -
K2L4Aabcppc: KDO(2)-lipid IV A transport via ABC system (periplasm) | ATP [cytosol] + H2O [cytosol] + KDO(2)-lipid IV(A) [cytosol] -> ADP [cytosol] + H+ [cytosol] + KDO(2)-lipid IV(A) [extracellular space] + Phosphate [cytosol] | several | - | VICG_02019-t26_1-p1 or VICG_02023-t26_1-p1 | -
K2L4Aabctexc: KDO(2)-lipid IV A transport via ABC system (periplasm to extracellular) | ATP [cytosol] + H2O [cytosol] + KDO(2)-lipid IV(A) [extracellular space] -> ADP [cytosol] + H+ [cytosol] + KDO(2)-lipid IV(A) [cytosol] + Phosphate [cytosol] | several | - | VICG_01164-t26_1-p1 | -